Reactions with no subsystem in Dictyoglomus turgidum DSM 6724 (part 2 of 2)
Subsystem of KBase model GCF_000021645.1, a genome-scale metabolic model of Dictyoglomus turgidum DSM 6724. It holds 196 reactions and 152 genes.

90. 6-methyl-octanoyl-ACP:malonyl-[acyl-carrier-protein] C-acyltransferase (decarboxylating), EC 2.3.1.0
   Malonyl-acyl-carrierprotein- + 6-methyl-octanoyl-ACP => CO2 + ACP + 8-methyl-3-oxo-decanoyl-ACP  (cytosol)
   Genes: Dtur_0941 and Dtur_0945

91. 8-methyl-3-oxo-decanoyl-ACP:NADP+ oxidoreductase, EC 1.1.1.0
   NADPH + H+ + 8-methyl-3-oxo-decanoyl-ACP <=> NADP + 8-methyl-3-hydroxy-decanoyl-ACP  (cytosol)
   Genes: Dtur_0943 and Dtur_0425

92. 8-methyl-3-hydroxy-decanoyl-ACP hydro-lyase, EC 4.2.1.0
   8-methyl-3-hydroxy-decanoyl-ACP => H2O + 8-methyl-trans-dec-2-enoyl-ACP  (cytosol)

93. 8-methyl-trans-dec-2-enoyl-ACP:NAD+ oxidoreductase (A-specific), EC 1.3.1.0
   NADH + H+ + 8-methyl-trans-dec-2-enoyl-ACP => NAD + 8-methyl-decanoyl-ACP  (cytosol)
   Genes: Dtur_0407

94. 8-methyl-decanoyl-ACP:malonyl-[acyl-carrier-protein] C-acyltransferase (decarboxylating), EC 2.3.1.0
   Malonyl-acyl-carrierprotein- + 8-methyl-decanoyl-ACP => CO2 + ACP + 10-methyl-3-oxo-dodecanoyl-ACP  (cytosol)
   Genes: Dtur_0941 and Dtur_0945

95. 10-methyl-3-oxo-dodecanoyl-ACP:NADP+ oxidoreductase, EC 1.1.1.0
   NADPH + H+ + 10-methyl-3-oxo-dodecanoyl-ACP <=> NADP + 10-methyl-3-hydroxy-dodecanoyl-ACP  (cytosol)
   Genes: Dtur_0943 and Dtur_0425

96. 10-methyl-3-hydroxy-dodecanoyl-ACP hydro-lyase, EC 4.2.1.0
   10-methyl-3-hydroxy-dodecanoyl-ACP => H2O + 10-methyl-trans-dodec-2-enoyl-ACP  (cytosol)

97. 10-methyl-trans-dodec-2-enoyl-ACP:NAD+ oxidoreductase (A-specific), EC 1.3.1.0
   NADH + H+ + 10-methyl-trans-dodec-2-enoyl-ACP => NAD + 10-methyl-dodecanoyl-ACP  (cytosol)
   Genes: Dtur_0407

98. 10-methyl-dodecanoyl-ACP:malonyl-[acyl-carrier-protein] C-acyltransferase (decarboxylating), EC 2.3.1.0
   Malonyl-acyl-carrierprotein- + 10-methyl-dodecanoyl-ACP => CO2 + ACP + 12-methyl-3-oxo-tetra-decanoyl-ACP  (cytosol)
   Genes: Dtur_0941 and Dtur_0945

99. 12-methyl-3-oxo-tetra-decanoyl-ACP:NADP+ oxidoreductase, EC 1.1.1.0
   NADPH + H+ + 12-methyl-3-oxo-tetra-decanoyl-ACP <=> NADP + 12-methyl-3-hydroxy-tetra-decanoyl-ACP  (cytosol)
   Genes: Dtur_0943 and Dtur_0425

100. 12-methyl-3-hydroxy-tetra-decanoyl-ACP hydro-lyase, EC 4.2.1.0
   12-methyl-3-hydroxy-tetra-decanoyl-ACP => H2O + 12-methyl-trans-tetra-dec-2-enoyl-ACP  (cytosol)

101. 12-methyl-trans-tetra-dec-2-enoyl-ACP:NAD+ oxidoreductase (A-specific), EC 1.3.1.0
   NADH + H+ + 12-methyl-trans-tetra-dec-2-enoyl-ACP => NAD + 12-methyl-tetra-decanoyl-ACP  (cytosol)
   Genes: Dtur_0407

102. 12-methyl-tetra-decanoyl-ACP:malonyl-[acyl-carrier-protein] C-acyltransferase (decarboxylating), EC 2.3.1.0
   Malonyl-acyl-carrierprotein- + 12-methyl-tetra-decanoyl-ACP => CO2 + ACP + 14-methyl-3-oxo-hexa-decanoyl-ACP  (cytosol)
   Genes: Dtur_0941 and Dtur_0945

103. 14-methyl-3-oxo-hexa-decanoyl-ACP:NADP+ oxidoreductase, EC 1.1.1.0
   NADPH + H+ + 14-methyl-3-oxo-hexa-decanoyl-ACP <=> NADP + 14-methyl-3-hydroxy-hexa-decanoyl-ACP  (cytosol)
   Genes: Dtur_0943 and Dtur_0425

104. 14-methyl-3-hydroxy-hexa-decanoyl-ACP hydro-lyase, EC 4.2.1.0
   14-methyl-3-hydroxy-hexa-decanoyl-ACP => H2O + 14-methyl-trans-hexa-dec-2-enoyl-ACP  (cytosol)

105. 14-methyl-trans-hexa-dec-2-enoyl-ACP:NAD+ oxidoreductase (A-specific), EC 1.3.1.0
   NADH + H+ + 14-methyl-trans-hexa-dec-2-enoyl-ACP => NAD + 14-methyl-hexa-decanoyl-ACP  (cytosol)
   Genes: Dtur_0407

106. DNA replication
   => DNA replication  (cytosol)
   Genes: Dtur_1526 and Dtur_1316 and Dtur_1362 and Dtur_0789 and Dtur_1397 and Dtur_1268 and Dtur_1467 and Dtur_0257 and Dtur_1514 and Dtur_1263 and Dtur_1105 and Dtur_1441 and Dtur_1551 and Dtur_0001 and Dtur_1391 and Dtur_0947 and Dtur_1547

107. aminopeptidase, EC 3.4.13.18
   H2O + gly-asp-L <=> Glycine + L-Aspartate  (cytosol)
   Genes: Dtur_1002 or Dtur_1036

108. Gly-Phe aminopeptidase, EC 3.4.11.2
   H2O + Gly-Phe <=> Glycine + L-Phenylalanine  (cytosol)
   Genes: Dtur_1002 or Dtur_1036

109. aminopeptidase, EC 3.4.13.18
   H2O + L-alanylglycine <=> Glycine + L-Alanine  (cytosol)
   Genes: Dtur_1002 or Dtur_1036

110. Gly-Try aminopeptidase, EC 3.4.11.2
   H2O + Gly-Tyr <=> Glycine + L-Tyrosine  (cytosol)
   Genes: Dtur_1002 or Dtur_1036

111. aminopeptidase, EC 3.4.13.18
   H2O + Gly-Gln <=> Glycine + L-Glutamine  (cytosol)
   Genes: Dtur_1002 or Dtur_1036

112. Gly-Cys aminopeptidase, EC 3.4.11.2
   H2O + Gly-Cys <=> Glycine + L-Cysteine  (cytosol)
   Genes: Dtur_1002 or Dtur_1036

113. methionyl aminopeptidase
   H2O + gly-glu-L <=> L-Glutamate + Glycine  (cytosol)
   Genes: Dtur_1002 or Dtur_1036

114. 10-Formyltetrahydrofolate:L-glutamate ligase (ADP-forming), EC 6.3.2.12, 6.3.2.17
   ATP + L-Glutamate + 10-Formyltetrahydrofolate => ADP + Phosphate + H+ + 10-Formyl-THF-L-glutamate  (cytosol)
   Genes: Dtur_0758

115. methionyl aminopeptidase
   H2O + ala-L-glu-L <=> L-Glutamate + L-Alanine  (cytosol)
   Genes: Dtur_1002 or Dtur_1036

116. 4-Hydroxy-L-glutamate:2-oxoglutarate aminotransferase, EC 2.6.1.23
   2-Oxoglutarate + 4-Hydroxy-L-glutamate <=> L-Glutamate + 4-Hydroxy-2-oxoglutarate  (cytosol)
   Genes: Dtur_0865

117. methionyl aminopeptidase
   H2O + ala-L-Thr-L <=> L-Alanine + L-Threonine  (cytosol)
   Genes: Dtur_1002 or Dtur_1036

118. aminopeptidase, EC 3.4.13.18
   H2O + Ala-Gln <=> L-Alanine + L-Glutamine  (cytosol)
   Genes: Dtur_1002 or Dtur_1036

119. aminopeptidase, EC 3.4.13.18
   H2O + ala-L-asp-L <=> L-Alanine + L-Aspartate  (cytosol)
   Genes: Dtur_1002 or Dtur_1036

120. aminopeptidase, EC 3.4.13.18
   H2O + Ala-His <=> L-Alanine + L-Histidine  (cytosol)
   Genes: Dtur_1002 or Dtur_1036

121. methionyl aminopeptidase
   H2O + H+ + met-L-ala-L <=> L-Alanine + L-Methionine  (cytosol)
   Genes: Dtur_1002 or Dtur_1036

122. aminopeptidase, EC 3.4.13.18
   H2O + Gly-Met <=> Glycine + L-Methionine  (cytosol)
   Genes: Dtur_1002 or Dtur_1036

123. Gly-Leu aminopeptidase, EC 3.4.11.2
   H2O + Gly-Leu <=> Glycine + L-Leucine  (cytosol)
   Genes: Dtur_1002 or Dtur_1036

124. methionyl aminopeptidase
   H2O + gly-asn-L <=> Glycine + L-Asparagine  (cytosol)
   Genes: Dtur_1002 or Dtur_1036

125. Methyltransferase, EC 2.1.1.-
   S-Adenosyl-homocysteine + H+ + 5-Methyltetrahydropteroyltri-L-glutamate <=> S-Adenosyl-L-methionine + Tetrahydropteroyltri-L-glutamate  (cytosol)
   Genes: Dtur_1757 and Dtur_1756

126. NAD kinase (dTTP), EC 2.7.1.23
   NAD + TTP <=> NADP + H+ + dTDP  (cytosol)
   Genes: Dtur_1046

127. palmitoyl-lipoteichoic acid synthesis (n=24), linked, N-acetylglucosamine substituted, EC 2.7.8.-
   24 UDP-N-acetylglucosamine + Palmitoyllipoteichoic acid (n=24), linked, unsubstituted <=> 24 UDP + Palmitoyllipoteichoic acid (n=24), linked, N-acetyl-D-glucosamine  (cytosol)
   Genes: Dtur_1111

128. methionyl aminopeptidase
   H2O + gly-pro-L => Glycine + L-Proline  (cytosol)
   Genes: Dtur_1002 or Dtur_1036

129. pyruvate ferredoxin oxidoreductase, EC 1.2.7.1
   CO2 + Acetyl-CoA + H+ + Reducedferredoxin <=> CoA + Pyruvate + Oxidizedferredoxin  (cytosol)
   Genes: Dtur_0260 or Dtur_0263 or Dtur_0261 or Dtur_0262

130. 2-Acetolactate pyruvate-lyase (carboxylating), EC 2.2.1.6
   TPP + ALCTT <=> Pyruvate + 2-Hydroxyethyl-ThPP  (cytosol)
   Genes: Dtur_1187 and Dtur_1188

131. 3-deoxy-D-manno-octulosonate D-arabinose-lyase (pyruvate-forming), EC 4.1.2.23
   Pyruvate + D-Arabinose => KDO  (cytosol)

132. (S)-2-Aceto-2-hydroxybutanoate pyruvate-lyase (carboxylating), EC 2.2.1.6
   2-Oxobutyrate + 2-Hydroxyethyl-ThPP <=> TPP + 2-Aceto-2-hydroxybutanoate  (cytosol)
   Genes: Dtur_1187 and Dtur_1188

133. anteisopentadecanoyl-lipoteichoic acid synthesis (n=24), linked, N-acetylglucosamine substituted, EC 2.7.8.-
   24 UDP-N-acetylglucosamine + Anteisopentadecanoyllipoteichoic acid (n=24), linked, unsubstituted <=> 24 UDP + Anteisopentadecanoyllipoteichoic acid (n=24), linked, N-acetyl-D-glucosamine  (cytosol)
   Genes: Dtur_1111

134. NCAIR synthetase and NCAIR mutase
   ATP + H2CO3 + AIR => ADP + Phosphate + H+ + 5'-Phosphoribosyl-4-carboxy-5-aminoimidazole  (cytosol)
   Genes: Dtur_0269

135. 14-methyl-trans-pentadec-2-enoyl-ACP:NAD+ oxidoreductase (A-specific), EC 1.3.1.0
   NADH + H+ + 14-methyl-trans-pentadec-2-enoyl-ACP => NAD + 14-methyl-pentadecanoyl-ACP  (cytosol)
   Genes: Dtur_0407

136. 4-amino-5-hydroxymethyl-2-methylpyrimidine synthetase
   H2O + AIR <=> 0.5 O2 + Phosphate + H+ + Glycolaldehyde + Toxopyrimidine  (cytosol)
   Genes: Dtur_1661

137. Ethanolamine:oxygen oxidoreductase (deaminating), EC 1.4.3.8
   NH3 + H2O2 + Glycolaldehyde => H2O + O2 + Aminoethanol  (cytosol)

138. Acetyl-CoA:carbon-dioxide ligase (ADP-forming), EC 6.4.1.2
   Acetyl-CoA + Carboxybiotin-carboxyl-carrier protein => Malonyl-CoA + Holo-[carboxylase]  (cytosol)
   Genes: Dtur_1390 and Dtur_1389

139. 10-methyl-trans-undec-2-enoyl-ACP:NAD+ oxidoreductase (A-specific), EC 1.3.1.0
   NADH + H+ + 10-methyl-trans-undec-2-enoyl-ACP => NAD + 10-methyl-undecanoyl-ACP  (cytosol)
   Genes: Dtur_0407

140. 10-methyl-undecanoyl-ACP:malonyl-[acyl-carrier-protein] C-acyltransferase (decarboxylating), EC 2.3.1.0
   Malonyl-acyl-carrierprotein- + 10-methyl-undecanoyl-ACP => CO2 + ACP + 12-methyl-3-oxo-tridecanoyl-ACP  (cytosol)
   Genes: Dtur_0941 and Dtur_0945

141. 12-methyl-3-oxo-tridecanoyl-ACP:NADP+ oxidoreductase, EC 1.1.1.0
   NADPH + H+ + 12-methyl-3-oxo-tridecanoyl-ACP <=> NADP + 12-methyl-3-hydroxy-tridecanoyl-ACP  (cytosol)
   Genes: Dtur_0943 and Dtur_0425

142. 6-methyl-trans-hept-2-enoyl-ACP:NAD+ oxidoreductase (A-specific), EC 1.3.1.0
   NADH + H+ + 6-methyl-trans-hept-2-enoyl-ACP => NAD + 6-methyl-heptanoyl-ACP  (cytosol)
   Genes: Dtur_0407

143. 6-methyl-heptanoyl-ACP:malonyl-[acyl-carrier-protein] C-acyltransferase (decarboxylating), EC 2.3.1.0
   Malonyl-acyl-carrierprotein- + 6-methyl-heptanoyl-ACP => CO2 + ACP + 8-methyl-3-oxo-nonanoyl-ACP  (cytosol)
   Genes: Dtur_0941 and Dtur_0945

144. 8-methyl-3-oxo-nonanoyl-ACP:NADP+ oxidoreductase, EC 1.1.1.0
   NADPH + H+ + 8-methyl-3-oxo-nonanoyl-ACP <=> NADP + 8-methyl-3-hydroxy-nonanoyl-ACP  (cytosol)
   Genes: Dtur_0943 and Dtur_0425

145. guanylate kinase (GMP:dATP)
   H+ + dATP + GMP <=> GDP + dADP  (cytosol)
   Genes: Dtur_1443

146. RNA transcription
   => RNA transcription  (cytosol)
   Genes: Dtur_1315 and Dtur_0975 and Dtur_1008 and Dtur_0946 and Dtur_0974 and Dtur_1206 and Dtur_0121 and Dtur_1534

147. alpha-N-arabinofuranosidase, EC 3.2.1.55
   2 H2O + Arabinan => 3 L-Arabinose  (cytosol)
   Genes: Dtur_1739 and Dtur_1735

148. aldehyde dehydrogenase (aminoacetaldehyde, NAD)
   H2O + NAD + Aminoacetaldehyde => NADH + Glycine + 2 H+  (cytosol)
   Genes: Dtur_0484

149. aminopeptidase, EC 3.4.13.18
   H2O + Ala-Leu => L-Alanine + L-Leucine  (cytosol)
   Genes: Dtur_1002 or Dtur_1036

150. Protein biosynthesis
   => Protein biosynthesis  (cytosol)
   Genes: Dtur_1273 and Dtur_1533 and Dtur_0987 and Dtur_1508 and Dtur_0931 and Dtur_0982 and Dtur_1023 and Dtur_0977 and Dtur_0940 and Dtur_0980 and Dtur_0984 and Dtur_0992 and Dtur_0801 and Dtur_1429 and Dtur_1372 and Dtur_0969 and Dtur_1490 and Dtur_1281 and Dtur_1693 and Dtur_1361 and Dtur_1015 and Dtur_1006 and Dtur_0998 and Dtur_0999 and Dtur_0995 and Dtur_1090 and Dtur_0993 and Dtur_1310 and Dtur_1320 and Dtur_1005 and Dtur_1312 and Dtur_1382 and Dtur_0990 and Dtur_0256 and Dtur_1319 and Dtur_1009 and Dtur_1486 and Dtur_1313 and Dtur_0122 and Dtur_1371 and Dtur_1373 and Dtur_1165 and Dtur_0968 and Dtur_0994 and Dtur_0989 and Dtur_1280 and Dtur_1166 and Dtur_1014 and Dtur_0997 and Dtur_1007 and Dtur_1330 and Dtur_1309 and Dtur_0985 and Dtur_1004 and Dtur_0986 and Dtur_1439 and Dtur_1145 and Dtur_1167 and Dtur_1025 and Dtur_1203 and Dtur_1537 and Dtur_0976 and Dtur_0991 and Dtur_0981 and Dtur_1377 and Dtur_0988 and Dtur_1359 and Dtur_0869 and Dtur_0996 and Dtur_0983 and Dtur_1563 and Dtur_1106 and Dtur_1363 and Dtur_1469

151. 2-Acetolactate methylmutase, EC 5.4.99.3
   ALCTT <=> 2-Oxo-3-hydroxyisovalerate  (cytosol)
   Genes: Dtur_1189

152. 3-Oxooctodecanoyl-ACP:malonyl-[acyl-carrier-protein] C-acyltransferase (decarboxylating), EC 2.3.1.0
   hexadecanoyl-acp + Malonyl-acyl-carrierprotein- => CO2 + ACP + 3-Oxooctodecanoyl-ACP  (cytosol)
   Genes: Dtur_0941 and Dtur_0945

153. 3-Hydroxyoctodecanoyl-ACP:NADP+ oxidoreductase, EC 1.1.1.0
   NADPH + H+ + 3-Oxooctodecanoyl-ACP <=> NADP + 3-Hydroxyoctodecanoyl-ACP  (cytosol)
   Genes: Dtur_0943 and Dtur_0425

154. isopentadecanoyl-lipoteichoic acid synthesis (n=24), linked, N-acetylglucosamine substituted, EC 2.7.8.-
   24 UDP-N-acetylglucosamine + Isopentadecanoyllipoteichoic acid (n=24), linked, unsubstituted <=> 24 UDP + Isopentadecanoyllipoteichoic acid (n=24), linked, N-acetyl-D-glucosamine  (cytosol)
   Genes: Dtur_1111

155. rxn04132
   H2O + 5-Hydroxyisourate => CO2 + H+ + (R)-Allantoin  (cytosol)

156. D-mannose-6-phosphate aldose-ketose-isomerase, EC 5.3.1.8
   D-mannose-6-phosphate <=> D-fructose-6-phosphate  (cytosol)
   Genes: Dtur_0056

157. ATP:D-fructose 6-phosphotransferase, EC 2.7.1.1, 2.7.1.4
   ATP + D-Fructose <=> ADP + H+ + D-fructose-6-phosphate  (cytosol)
   Genes: Dtur_0795

158. D-glucose-6-phosphate aldose-ketose-isomerase, EC 5.3.1.9
   D-glucose-6-phosphate <=> D-fructose-6-phosphate  (cytosol)
   Genes: Dtur_1271

159. ATP:5-dehydro-2-deoxy-D-gluconate 6-phosphotransferase
   ATP + DKH <=> ADP + H+ + DKHP  (cytosol)
   Genes: Dtur_0646

160. isoheptadecanoyl-lipoteichoic acid synthesis (n=24), linked, N-acetylglucosamine substituted, EC 2.7.8.-
   24 UDP-N-acetylglucosamine + Isoheptadecanoyllipoteichoic acid (n=24), linked, unsubstituted <=> 24 UDP + Isoheptadecanoyllipoteichoic acid (n=24), linked, N-acetyl-D-glucosamine  (cytosol)
   Genes: Dtur_1111

161. beta-glucosidase (methyl-alpha-D-glucoside), EC 3.2.1.21
   H2O + alpha-Methyl-D-glucoside <=> D-Glucose + Methanol  (cytosol)
   Genes: Dtur_0321 and Dtur_0289 and Dtur_0219 and Dtur_1799 and Dtur_0462

162. D-glucose aldose-ketose-isomerase, EC 5.3.1.5
   D-Glucose <=> D-Fructose  (cytosol)
   Genes: Dtur_1696

163. beta-glucosidase, EC 3.2.1.21
   H2O + beta-Methylglucoside <=> D-Glucose + Methanol  (cytosol)
   Genes: Dtur_0321 and Dtur_0289 and Dtur_0219 and Dtur_1799 and Dtur_0462

164. 4-methyl-trans-pent-2-enoyl-ACP:NAD+ oxidoreductase (A-specific), EC 1.3.1.0
   NADH + H+ + 4-methyl-trans-pent-2-enoyl-ACP => NAD + 4-methyl-pentanoyl-ACP  (cytosol)
   Genes: Dtur_0407

165. 4-methyl-pentanoyl-ACP:malonyl-[acyl-carrier-protein] C-acyltransferase (decarboxylating), EC 2.3.1.0
   Malonyl-acyl-carrierprotein- + 4-methyl-pentanoyl-ACP => CO2 + ACP + 6-methyl-3-oxo-heptanoyl-ACP  (cytosol)
   Genes: Dtur_0941 and Dtur_0945

166. 6-methyl-3-oxo-heptanoyl-ACP:NADP+ oxidoreductase, EC 1.1.1.0
   NADPH + H+ + 6-methyl-3-oxo-heptanoyl-ACP <=> NADP + 6-methyl-3-hydroxy-heptanoyl-ACP  (cytosol)
   Genes: Dtur_0943 and Dtur_0425

167. 12-methyl-trans-tridec-2-enoyl-ACP:NAD+ oxidoreductase (A-specific), EC 1.3.1.0
   NADH + H+ + 12-methyl-trans-tridec-2-enoyl-ACP => NAD + 12-methyl-tridecanoyl-ACP  (cytosol)
   Genes: Dtur_0407

168. 12-methyl-tridecanoyl-ACP:malonyl-[acyl-carrier-protein] C-acyltransferase (decarboxylating), EC 2.3.1.0
   Malonyl-acyl-carrierprotein- + 12-methyl-tridecanoyl-ACP => CO2 + ACP + 14-methyl-3-oxo-pentadecanoyl-ACP  (cytosol)
   Genes: Dtur_0941 and Dtur_0945

169. 14-methyl-3-oxo-pentadecanoyl-ACP:NADP+ oxidoreductase, EC 1.1.1.0
   NADPH + H+ + 14-methyl-3-oxo-pentadecanoyl-ACP <=> NADP + 14-methyl-3-hydroxy-pentadecanoyl-ACP  (cytosol)
   Genes: Dtur_0943 and Dtur_0425

170. Glycerone phosphate phosphohydrolase (alkaline optimum), EC 3.1.3.1, 3.1.3.2
   H2O + Glycerone-phosphate => Phosphate + Glycerone  (cytosol)
   Genes: Dtur_0524

171. glycerol-3-phosphate: acyl-coa acyltransferase (16:0), EC 2.3.1.15
   H+ + Glycerol-3-phosphate + Palmitoyl-CoA => CoA + 1-hexadecanoyl-sn-glycerol 3-phosphate  (cytosol)
   Genes: Dtur_1447 and Dtur_0072 and Dtur_1160

172. palmitoyl-1-acylglycerol-3-phosphate O-acyltransferase, EC 2.3.1.51
   Palmitoyl-CoA + 1-hexadecanoyl-sn-glycerol 3-phosphate => CoA + 1,2-dihexadecanoyl-sn-glycerol 3-phosphate  (cytosol)
   Genes: Dtur_1157 and Dtur_1156

173. stearoyl-lipoteichoic acid synthesis (n=24), linked, N-acetylglucosamine substituted, EC 2.7.8.-
   24 UDP-N-acetylglucosamine + Stearoyllipoteichoic acid (n=24), linked, unsubstituted <=> 24 UDP + Stearoyllipoteichoic acid (n=24), linked, N-acetyl-D-glucosamine  (cytosol)
   Genes: Dtur_1111

174. Dihydrolipoamide:NAD+ oxidoreductase, EC 1.8.1.4
   NAD + Dihydrolipoamide <=> NADH + H+ + Lipoamide  (cytosol)
   Genes: Dtur_0515

175. isohexadecanoyl-lipoteichoic acid synthesis (n=24), linked, N-acetylglucosamine substituted, EC 2.7.8.-
   24 UDP-N-acetylglucosamine + Isohexadecanoyllipoteichoic acid (n=24), linked, unsubstituted <=> 24 UDP + Isohexadecanoyllipoteichoic acid (n=24), linked, N-acetyl-D-glucosamine  (cytosol)
   Genes: Dtur_1111

176. 6-phospho-beta-D-glucosyl-(1->4)-D-glucose 6-phosphoglucohydrolase, EC 3.2.1.86
   H2O + cellobiose 6-phoshate => D-Glucose + D-glucose-6-phosphate  (cytosol)
   Genes: Dtur_1677

177. 8-methyl-trans-non-2-enoyl-ACP:NAD+ oxidoreductase (A-specific), EC 1.3.1.0
   NADH + H+ + 8-methyl-trans-non-2-enoyl-ACP => NAD + 8-methyl-nonanoyl-ACP  (cytosol)
   Genes: Dtur_0407

178. 8-methyl-nonanoyl-ACP:malonyl-[acyl-carrier-protein] C-acyltransferase (decarboxylating), EC 2.3.1.0
   Malonyl-acyl-carrierprotein- + 8-methyl-nonanoyl-ACP => CO2 + ACP + 10-methyl-3-oxo-undecanoyl-ACP  (cytosol)
   Genes: Dtur_0941 and Dtur_0945

179. 10-methyl-3-oxo-undecanoyl-ACP:NADP+ oxidoreductase, EC 1.1.1.0
   NADPH + H+ + 10-methyl-3-oxo-undecanoyl-ACP <=> NADP + 10-methyl-3-hydroxy-undecanoyl-ACP  (cytosol)
   Genes: Dtur_0943 and Dtur_0425

180. 1,4-alpha-glucan-branching enzyme
   Phosphate + Glycogen <=> Glucose-1-phosphate + glycogen(n-1)  (cytosol)
   Genes: Dtur_1805

181. rxn04133
   H2O + 5-Hydroxyisourate => CO2 + H+ + Allantoin  (cytosol)

182. myristoyl-lipoteichoic acid synthesis (n=24), linked, N-acetylglucosamine substituted, EC 2.7.8.-
   24 UDP-N-acetylglucosamine + Myristoyllipoteichoic acid (n=24), linked, unsubstituted <=> 24 UDP + Myristoyllipoteichoic acid (n=24), linked, N-acetyl-D-glucosamine  (cytosol)
   Genes: Dtur_1111

183. trans-Octodec-2-enoyl-ACP:NAD+ oxidoreductase (A-specific), EC 1.3.1.0
   NADH + H+ + trans-Octodec-2-enoyl-ACP => NAD + Octodecanoyl-ACP  (cytosol)
   Genes: Dtur_0407

184. isotetradecanoyl-lipoteichoic acid synthesis (n=24), linked, N-acetylglucosamine substituted, EC 2.7.8.-
   24 UDP-N-acetylglucosamine + Isotetradecanoyllipoteichoic acid (n=24), linked, unsubstituted <=> 24 UDP + Isotetradecanoyllipoteichoic acid (n=24), linked, N-acetyl-D-glucosamine  (cytosol)
   Genes: Dtur_1111

185. 4-hydroxy-benzyl-alcohol dehydrogenase
   NAD + 4-Hydroxy-benzylalcohol => NADH + H+ + p-Hydroxybenzaldehyde  (cytosol)

186. rxn12008, EC 2.5.1.-
   Isopentenyldiphosphate + all-trans-Heptaprenyl diphosphate => PPi + H+ + Farnesylfarnesylgeraniol  (cytosol)

187. L-Arginine,NADPH:oxygen oxidoreductase (nitric-oxide-forming), EC 1.14.13.39
   2 H2O + NADP + H+ + 2 Citrulline + 2 NO => NADPH + 3 O2 + 2 L-Arginine  (cytosol)

188. 2-octaprenylphenol hydroxylase
   O2 + 2 2-Octaprenylphenol => 2 2-Octaprenyl-6-hydroxyphenol  (cytosol)

189. S-Adenosyl-L-methionine hydrolase, EC 3.3.1.2
   H+ + 5-Methylthioadenosine + L-Homoserine => H2O + S-Adenosyl-L-methionine  (cytosol)

190. Nitrogen:(NAD) oxidoreductase (N2O-forming), EC 1.7.99.6
   H2O + NAD + N2 => NADH + H+ + Nitrous oxide  (cytosol)

191. 2-octaprenyl-6-methoxyphenol hydroxylase
   O2 + 2-Octaprenyl-6-methoxyphenol => H2O + 2-Octaprenyl-6-methoxy-1,4-benzoquinone  (cytosol)

192. citrate oxaloacetate-lyase (forming acetate from the pro-S carboxymethyl group of citrate), EC 4.1.3.6
   Acetate + Oxaloacetate => Citrate  (cytosol)

193. citrate hydroxymutase, EC 4.2.1.3
   Citrate => Isocitrate  (cytosol)

194. alpha-D-Glucose-1-phosphate:alpha-D-glucose-1-phosphate 4-alpha-D-glucosyltransferase (dephosphorylating), EC 2.4.1.139
   2 Phosphate + Maltose => H2O + 2 Glucose-1-phosphate  (cytosol)

195. menaquinone biosynthesis protein-related, EC 2.5.1.64, 4.1.1.71, 4.1.3.-
   2-Oxoglutarate + H+ + Isochorismate => CO2 + Pyruvate + SHCHC  (cytosol)

196. stearoyl-cardiolipin synthase
   2 Phosphatidylglycerol dioctadecanoyl => Glycerol + Stearoylcardiolipin (B. subtilis)  (cytosol)